Model Exported from COBRA Toolbox (wosnat/Prochlorococcus_Model): Thiamine metabolism
Organism: Prochlorococcus marinus subsp. pastoris str. CCMP1986
12 reactions and 7 genes.

1. Thiamin hydrolase (R02133)
   H2O + Thiamine => H+ + 4-Amino-5-hydroxymethyl-2-methylpyrimidine + 5-(2-Hydroxyethyl)-4-methylthiazole  (cytoplasm)
   Genes: COBRAProtein143

2. ATP:4-amino-5-hydroxymethyl-2-methylpyrimidine 5-phosphotransferase (R03471)
   ATP + 4-Amino-5-hydroxymethyl-2-methylpyrimidine => ADP + 4-Amino-2-methyl-5-phosphomethylpyrimidine  (cytoplasm)
   Genes: COBRAProtein431 and COBRAProtein144

3. ATP:4-amino-2-methyl-5-phosphomethylpyrimidine phosphotransferase (R04509)
   ATP + 4-Amino-2-methyl-5-phosphomethylpyrimidine => ADP + 2-Methyl-4-amino-5-hydroxymethylpyrimidine diphosphate  (cytoplasm)
   Genes: COBRAProtein431 and COBRAProtein144 and COBRAProtein144

4. 2-methyl-4-amino-5-hydroxymethylpyrimidine-diphosphate:4-methyl-5-(2-phosphoethyl)-thiazole 2-methyl-4-aminopyridine-5-methenyltransferase (R03223)
   H+ + 4-Methyl-5-(2-phosphoethyl)-thiazole + 2-Methyl-4-amino-5-hydroxymethylpyrimidine diphosphate => Diphosphate + Thiamin monophosphate  (cytoplasm)
   Genes: COBRAProtein431 and COBRAProtein144 and COBRAProtein144

5. Thiamin diphosphate phosphohydrolase (R00615)
   Orthophosphate + Thiamin monophosphate => H2O + Thiamin diphosphate  (cytoplasm)
   Genes: COBRAProtein8

6. ATP:thiamin-phosphate phosphotransferase (R00617)
   ATP + Thiamin monophosphate => ADP + Thiamin diphosphate  (cytoplasm)
   Genes: COBRAProtein8

7. thiamin monophosphate phosphohydrolase (R02135)
   Orthophosphate + Thiamine <=> H2O + Thiamin monophosphate  (cytoplasm)

8. ATP:4-methyl-5-(2-hydroxyethyl)-thiazole 2-phosphotransferase (R04448)
   ATP + 5-(2-Hydroxyethyl)-4-methylthiazole => ADP + 4-Methyl-5-(2-phosphoethyl)-thiazole  (cytoplasm)
   Genes: COBRAProtein431

9. unclear reaction, multi-step reaction (R03472)
   Aminoimidazole ribotide => 4-Amino-5-hydroxymethyl-2-methylpyrimidine  (cytoplasm)
   Genes: COBRAProtein526

10. glycine:oxygen oxidoreductase (R07463)
   Oxygen + Glycine => Hydrogen peroxide + Iminoglycine  (cytoplasm)
   Genes: COBRAProtein15

11. unclear reaction (R07465)
   L-Tyrosine + Iminoglycine => 4-Methyl-5-(2-phosphoethyl)-thiazole  (cytoplasm)
   Genes: COBRAProtein543

12. Spontaneous reaction (R10245)
   H2O + Iminoglycine => Ammonia + Glyoxylate  (cytoplasm)